Riboflavin metabolism in Helicobacter pylori oki102
Subsystem of 1382920.3 (emmamglass/PATHGENN), a genome-scale metabolic model of Helicobacter pylori oki102. It holds 9 reactions and 6 genes.
The model file names no subsystems; reactions are grouped by the subsystem or pathway that their identifiers have in BiGG, VMH, KEGG or MetaCyc, so a group may be only a fragment of its pathway.
Identifiers like hhp:HPSH112_02995 are KEGG genes, often of other species, which seem to stand in for this genome's matching genes.

reaction | equation | compartment | EC | gene rule | PMID
rxn32287_c: GTP 7,8-8,9-dihydrolase (diphosphate-forming) | 3 H2O + GTP → 2,5-Diamino-6-(5'-phosphoribosylamino)-4-pyrimidineone + PPi + Formate + 3 H+ | cytosol | 3.5.4.25 | hhp:HPSH112_02995 or hpyb:HPOKI102_03025 | -
rxn32932_c: 2,5-Diamino-6-hydroxy-4-(5-phosphoribosylamino)-pyrimidine 2-aminohydrolase | H2O + H+ + 2,5-Diamino-6-(5'-phosphoribosylamino)-4-pyrimidineone → 5-Amino-6--5-phosphoribosylaminouracil + NH3 | cytosol | 3.5.4.26 | hpyb:HPOKI102_07605 | -
rxn33143_c: 5-Amino-6-(5-Phosphoribitylamino)Uracil:Nadp+ 1'-Oxidoreductase | 5-Amino-6--5-phosphoribitylaminouracil + NADP ⇌ NADPH + H+ + 5-Amino-6--5-phosphoribosylaminouracil | cytosol | 1.1.1.193 | hpyb:HPOKI102_07605 | -
rxn32814_c: 3,4-Dihydroxy-2-butanone 4-phosphate synthase | D-Ribulose5-phosphate → Formate + H+ + 3-4-dihydroxy-2-butanone4-phosphate | cytosol | 4.1.99.12 | hpyb:HPOKI102_03025 | -
rxn32021_c: 5-amino-6-(D-ribitylamino)uracil butanedionetransferase | 4--1-D-Ribitylamino-5-aminouracil + 3-4-dihydroxy-2-butanone4-phosphate → 6-7-Dimethyl-8--1-D-ribityllumazine + 2 H2O + Phosphate + H+ | cytosol | 2.5.1.78 | hpyb:HPOKI102_00010 | -
rxn32591_c: 6,7-Dimethyl-8-(1-D-ribityl)lumazine:6,7-dimethyl-8-(1-D-ribityl) | H+ + 2 6-7-Dimethyl-8--1-D-ribityllumazine → Riboflavin + 4--1-D-Ribitylamino-5-aminouracil | cytosol | 2.5.1.9 | hpyb:HPOKI102_08080 | -
rxn32424_c: ATP:riboflavin 5'-phosphotransferase | Riboflavin + ATP ⇌ ADP + FMN | cytosol | 2.7.1.26 | hpyb:HPOKI102_02100 | -
rxn33129_c: ATP:FMN adenylyltransferase | ATP + FMN → PPi + FAD | cytosol | 2.7.7.2 | hpyb:HPOKI102_02100 | -
rxn01699_c: Hydroquinone:oxygen oxidoreductase | O2 + 2 Quinol → 2 Chinone + 2 H2O | cytosol | 1.14.18.1 | - | -

Genes: hpyb:HPOKI102_00010, hhp:HPSH112_02995, hpyb:HPOKI102_03025, hpyb:HPOKI102_07605, hpyb:HPOKI102_02100, hpyb:HPOKI102_08080